Path2Models BMID000000140373: Butanoate metabolism
Organism: Thermoplasma acidophilum (strain ATCC 25905 / DSM 1728 / JCM 9062 / NBRC 15155 / AMRC-C165)
13 reactions and 26 genes.
The model assigns no subsystems; reactions are grouped by the KEGG pathway of their KEGG reaction, so a group may be only a fragment of its pathway. Arrows are two-way because the pipeline did not curate directions.

- H(+) + crotonoyl-CoA(4-) + FADH2 <=> H(+) + butanoyl-CoA + FAD in the intracellular. Butanoyl-CoA:oxygen 2-oxidoreductase (EC 1.3.3.6, 1.3.8.1, 1.3.8.7, 1.3.99.-, 1.3.99.2, 1.3.99.3), encoded by Ta0295m or Ta0398.
- H(+) + NADH(2-) + crotonoyl-CoA(4-) <=> butanoyl-CoA + NAD(+) in the intracellular. Butanoyl-CoA:(acceptor) 2,3-oxidoreductase (EC 1.3.1.44, 1.3.8.1, 1.3.99.2), encoded by Ta0295m or Ta0398.
- H(+) + NADH(2-) + acetoacetyl-CoA(4-) <=> (S)-3-hydroxybutanoyl-CoA(4-) + NAD(+) in the intracellular. (S)-3-Hydroxybutanoyl-CoA:NAD+ oxidoreductase (EC 1.1.1.157, 1.1.1.211, 1.1.1.35), encoded by Ta0476 or Ta0947 or Ta0291.
- H(+) + acetoacetyl-CoA(4-) + NADPH <=> (S)-3-hydroxybutanoyl-CoA(4-) + NADP(+) in the intracellular. (S)-3-Hydroxybutanoyl-CoA:NADP+ oxidoreductase (EC 1.1.1.157, 1.1.1.35), encoded by Ta0476 or Ta0947 or Ta0291.
- H2O + crotonoyl-CoA(4-) <=> (S)-3-hydroxybutanoyl-CoA(4-) in the intracellular. (S)-3-Hydroxybutanoyl-CoA hydro-lyase (EC 4.2.1.-, 4.2.1.116, 4.2.1.17, 4.2.1.55), encoded by Ta0291.
- H(+) + CoA + (3S)-3-hydroxy-3-methylglutaryl-CoA(5-) <=> acetoacetyl-CoA(4-) + H2O + acetyl-CoA(4-) in the intracellular. acetyl-CoA:acetoacetyl-CoA C-acetyltransferase (thioester-hydrolysing, carboxymethyl-forming) (EC 2.3.3.10, 4.1.3.5), encoded by Ta1455.
- CoA + acetoacetyl-CoA(4-) <=> 2 acetyl-CoA(4-) in the intracellular. Acetyl-CoA:acetyl-CoA C-acetyltransferase (EC 2.3.1.16, 2.3.1.9), encoded by Ta0030 or Ta0296 or Ta0351 or Ta0582 or Ta1456.
- H(+) + CO(2) + reduced ferredoxin + acetyl-CoA(4-) <=> CoA + oxidized ferredoxin + pyruvate in the intracellular. pyruvate:ferredoxin 2-oxidoreductase (CoA-acetylating) (EC 1.2.7.-, 1.2.7.1), encoded by Ta0626m or Ta0627 or Ta0628m or Ta0629 or Ta0208 or Ta1435 or Ta1436 or Ta1437 or Ta1438.
- H(+) + 2 pyruvate <=> CO(2) + 2-acetyllactate in the intracellular. pyruvate:pyruvate acetaldehydetransferase (decarboxylating) (EC 2.2.1.6, 4.1.3.18), encoded by Ta0691.
- 4-oxobutanoate + L-alanine zwitterion <=> 4-aminobutanoate + pyruvate in the intracellular. 4-aminobutyrate transaminase (pyruvate dependent) (EC 2.6.1.-, 2.6.1.96), encoded by Ta0068.
- 4-oxobutanoate + L-glutamate <=> 4-aminobutanoate + 2-oxoglutarate in the intracellular. 4-aminobutanoate:2-oxoglutarate aminotransferase (EC 2.6.1.19), encoded by Ta0068.
- CoA + pyruvate <=> acetyl-CoA(4-) + formate in the intracellular. Acetyl-CoA:formate C-acetyltransferase (EC 1.97.1.4, 2.3.1.54), encoded by Ta0208 or Ta0626m or Ta0627 or Ta0628m or Ta0629 or Ta1435 or Ta1436 or Ta1437 or Ta1438.
- succinate(2-) + Ubiquinone <=> Ubiquinol + fumarate(2-) in the intracellular. Succinate:ubiquinone oxidoreductase (EC 1.3.5.1), encoded by Ta1001 or Ta1002 or Ta1003 or Ta1004.

Genes: Ta0626m, Ta0627, Ta0628m, Ta0629, Ta0208, Ta1435, Ta1436, Ta1437, Ta1438, Ta0295m, Ta0398, Ta0030, Ta0296, Ta0351, Ta0582, Ta1456, Ta1455, Ta0068, Ta0691, Ta0476, Ta0947, Ta0291, Ta1001, Ta1002, Ta1003, Ta1004